Cardiolipin Biosynthesis CL(a-13:0/15:0/16:0/16:0) (SMP0678588)

Organism: Rattus norvegicus
Category: Metabolite Pathway / Metabolic
Propagated by homology from SMP0231996

Description
Cardiolipin (CL) is an important component of the inner mitochondrial membrane where it constitutes about 20% of the total lipid composition. It is essential for the optimal function of numerous enzymes that are involved in mitochondrial energy metabolism (Wikipedia). Cardiolipin biosynthesis occurs mainly in the mitochondria, but there also exists an alternative synthesis route for CDP-diacylglycerol that takes place in the endoplasmic reticulum. This second route may supplement this pathway. All membrane-localized enzymes are coloured dark green in the image. First, dihydroxyacetone phosphate (or glycerone phosphate) from glycolysis is used by the cytosolic enzyme glycerol-3-phosphate dehydrogenase [NAD(+)] to synthesize sn-glycerol 3-phosphate. Second, the mitochondrial outer membrane enzyme glycerol-3-phosphate acyltransferase esterifies an acyl-group to the sn-1 position of sn-glycerol 3-phosphate to form 1-acyl-sn-glycerol 3-phosphate (lysophosphatidic acid or LPA). Third, the enzyme 1-acyl-sn-glycerol-3-phosphate acyltransferase converts LPA into phosphatidic acid (PA or 1,2-diacyl-sn-glycerol 3-phosphate) by esterifying an acyl-group to the sn-2 position of the glycerol backbone. PA is then transferred to the inner mitochondrial membrane to continue cardiolipin synthesis. Fourth, magnesium-dependent phosphatidate cytidylyltransferase catalyzes the conversion of PA into CDP-diacylglycerol. Fifth, CDP-diacylglycerol--glycerol-3-phosphate 3-phosphatidyltransferase synthesizes phosphatidylglycerophosphate (PGP). Sixth, phosphatidylglycerophosphatase and protein-tyrosine phosphatase dephosphorylates PGP to form phosphatidylglycerol (PG). Last, cardiolipin synthase catalyzes the synthesis of cardiolipin by transferring a phosphatidyl group from a second CDP-diacylglycerol to PG. It requires a divalent metal cation cofactor.

References
PMID 15057822, PMID 22673903, PMID 15489334, PMID 15632090